Fatty acid activation (cytosolic) in Homo sapiens
Subsystem of blankName (saracardoso/Metabolic_Models), a genome-scale metabolic model of Homo sapiens. It holds 67 reactions and 17 genes.

reaction | equation | compartment | EC | gene rule | PMID
MAR00156 | AMP + butyryl-CoA + PPi ⇌ ATP + butyrate + CoA | cytosol | 6.2.1.2 | ACSM3 or ACSM2B or ACSM1 or ACSM5 or ACSM2A or ACSM4 | -
MAR00165 | AMP + pentanoyl-CoA + PPi ⇌ ATP + CoA + valeric acid | cytosol | 6.2.1.2 | ACSM3 or ACSM2B or ACSM1 or ACSM5 or ACSM2A or ACSM4 | -
MAR00168 | AMP + hexanoyl-CoA + PPi ⇌ ATP + CoA + hexanoic acid | cytosol | 6.2.1.2 | ACSM3 or ACSM2B or ACSM1 or ACSM5 or ACSM2A or ACSM4 | -
MAR00171 | AMP + heptanoyl-CoA + PPi → ATP + CoA + heptylic acid | cytosol | 6.2.1.2 | ACSM3 or ACSM2B or ACSM1 or ACSM5 or ACSM2A or ACSM4 | - Closed in the default model.
MAR00174 | AMP + octanoyl-CoA + PPi ⇌ ATP + CoA + octanoic acid | cytosol | 6.2.1.2 | ACSM3 or ACSM2B or ACSM1 or ACSM5 or ACSM2A or ACSM4 | -
MAR00177 | AMP + nonanoyl-CoA + PPi → ATP + CoA + nonanoic acid | cytosol | 6.2.1.2 | ACSM3 or ACSM2B or ACSM1 or ACSM5 or ACSM2A or ACSM4 | - Closed in the default model.
MAR00180 | AMP + decanoyl-CoA + PPi ⇌ ATP + CoA + decanoic acid | cytosol | 6.2.1.2 | ACSM3 or ACSM2B or ACSM1 or ACSM5 or ACSM2A or ACSM4 | -
MAR00184 | AMP + PPi + undecanoyl-CoA → ATP + CoA + undecylic acid | cytosol | 6.2.1.2 | ACSM3 or ACSM2B or ACSM1 or ACSM5 or ACSM2A or ACSM4 | - Closed in the default model.
MAR00188 | AMP + lauroyl-CoA + PPi → ATP + CoA + lauric acid | cytosol | 6.2.1.3 | ACSL4 or ACSBG1 or ACSL3 or ACSBG2 or SLC27A2 or ACSL1 or ACSL6 or ACSL5 or MEIKIN | - Closed in the default model.
MAR00192 | AMP + PPi + tridecanoyl-CoA ⇌ ATP + CoA + tridecylic acid | cytosol | 6.2.1.3 | ACSL4 or ACSBG1 or ACSL3 or ACSBG2 or SLC27A2 or ACSL1 or ACSL6 or ACSL5 or MEIKIN | -
MAR00196 | AMP + myristoyl-CoA + PPi ⇌ ATP + CoA + myristic acid | cytosol | 6.2.1.3 | ACSL4 or ACSBG1 or ACSL3 or ACSBG2 or SLC27A2 or ACSL1 or ACSL6 or ACSL5 or MEIKIN | -
MAR00200 | (9E)-tetradecenoic acid + ATP + CoA ⇌ (9E)-tetradecenoyl-CoA + AMP + PPi | cytosol | 6.2.1.3 | ACSL4 or ACSBG1 or ACSL3 or ACSBG2 or SLC27A2 or ACSL1 or ACSL6 or ACSL5 or MEIKIN | -
MAR00204 | (7Z)-tetradecenoic acid + ATP + CoA ⇌ (7Z)-tetradecenoyl-CoA + AMP + PPi | cytosol | 6.2.1.3 | ACSL4 or ACSBG1 or ACSL3 or ACSBG2 or SLC27A2 or ACSL1 or ACSL6 or ACSL5 or MEIKIN | -
MAR00209 | 5-tetradecenoyl-CoA + AMP + PPi ⇌ ATP + CoA + physeteric acid | cytosol | 6.2.1.3 | ACSL4 or ACSBG1 or ACSL3 or ACSBG2 or SLC27A2 or ACSL1 or ACSL6 or ACSL5 or MEIKIN | -
MAR00213 | AMP + pentadecanoyl-CoA + PPi ⇌ ATP + CoA + pentadecylic acid | cytosol | 6.2.1.3 | ACSL4 or ACSBG1 or ACSL3 or ACSBG2 or SLC27A2 or ACSL1 or ACSL6 or ACSL5 or MEIKIN | -
MAR00217 | AMP + palmitoyl-CoA + PPi ⇌ ATP + CoA + palmitate | cytosol | 6.2.1.3 | ACSL4 or ACSBG1 or ACSL3 or ACSBG2 or SLC27A2 or ACSL1 or ACSL6 or ACSL5 or MEIKIN | 8584017, 10548543, 17379924, 17681178, 10548543
MAR00226 | AMP + palmitoleoyl-CoA + PPi → ATP + CoA + palmitolate | cytosol | 6.2.1.3 | ACSL4 or ACSBG1 or ACSL3 or ACSBG2 or SLC27A2 or ACSL1 or ACSL6 or ACSL5 or MEIKIN | 8584017, 9784915, 10479480 Closed in the default model.
MAR00233 | 7-hexadecenoyl-CoA + AMP + PPi ⇌ 7-palmitoleic acid + ATP + CoA | cytosol | 6.2.1.3 | ACSL4 or ACSBG1 or ACSL3 or ACSBG2 or SLC27A2 or ACSL1 or ACSL6 or ACSL5 or MEIKIN | -
MAR00237 | AMP + heptadecanoyl-CoA + PPi ⇌ ATP + CoA + margaric acid | cytosol | 6.2.1.3 | ACSL4 or ACSBG1 or ACSL3 or ACSBG2 or SLC27A2 or ACSL1 or ACSL6 or ACSL5 or MEIKIN | -
MAR00241 | (10Z)-heptadecenoic acid + ATP + CoA ⇌ (10Z)-heptadecenoyl-CoA + AMP + PPi | cytosol | 6.2.1.3 | ACSL4 or ACSBG1 or ACSL3 or ACSBG2 or SLC27A2 or ACSL1 or ACSL6 or ACSL5 or MEIKIN | -
MAR00245 | 9-heptadecenoyl-CoA + AMP + PPi ⇌ 9-heptadecylenic acid + ATP + CoA | cytosol | 6.2.1.3 | ACSL4 or ACSBG1 or ACSL3 or ACSBG2 or SLC27A2 or ACSL1 or ACSL6 or ACSL5 or MEIKIN | -
MAR00249 | AMP + PPi + stearoyl-CoA ⇌ ATP + CoA + stearate | cytosol | 6.2.1.3 | ACSL4 or ACSBG1 or ACOT2 or ACSL3 or ACSBG2 or SLC27A2 or ACSL1 or ACSL6 or ACOT4 or ACSL5 or MEIKIN | 8584017
MAR00255 | (13Z)-octadecenoic acid + ATP + CoA ⇌ (13Z)-octadecenoyl-CoA + AMP + PPi | cytosol | 6.2.1.3 | ACSL4 or ACSBG1 or ACSL3 or ACSBG2 or SLC27A2 or ACSL1 or ACSL6 or ACSL5 or MEIKIN | -
MAR00271 | (13Z)-octadecenoyl-CoA + AMP + PPi ⇌ (7Z)-octadecenoic acid + ATP + CoA | cytosol | 6.2.1.3 | ACSL4 or ACSBG1 or ACSL3 or ACSBG2 or SLC27A2 or ACSL1 or ACSL6 or ACSL5 or MEIKIN | -
MAR00259 | AMP + cis-vaccenoyl-CoA + PPi ⇌ ATP + cis-vaccenic acid + CoA | cytosol | 6.2.1.3 | ACSL4 or ACSBG1 or ACSL3 or ACSBG2 or SLC27A2 or ACSL1 or ACSL6 or ACSL5 or MEIKIN | -
MAR00263 | ATP + CoA + oleate → AMP + oleoyl-CoA + PPi | cytosol | 6.2.1.3 | ACSL4 or ACSBG1 or ACSL3 or ACSBG2 or SLC27A2 or ACSL1 or ACSL6 or ACSL5 or MEIKIN | 8584017 Closed in the default model.
MAR00267 | (9E)-octadecenoyl-CoA + AMP + PPi → ATP + CoA + elaidate | cytosol | 6.2.1.3 | ACSL4 or ACSBG1 or ACSL3 or ACSBG2 or SLC27A2 or ACSL1 or ACSL6 or ACSL5 or MEIKIN | - Closed in the default model.
MAR00275 | (6Z,9Z)-octadecadienoic acid + ATP + CoA ⇌ (6Z,9Z)-octadecadienoyl-CoA + AMP + PPi | cytosol | 6.2.1.3 | ACSL4 or ACSBG1 or ACSL3 or ACSBG2 or SLC27A2 or ACSL1 or ACSL6 or ACSL5 or MEIKIN | -
MAR00279 | AMP + nonadecanoyl-CoA + PPi ⇌ ATP + CoA + nonadecylic acid | cytosol | 6.2.1.3 | ACSL4 or ACSBG1 or ACSL3 or ACSBG2 or SLC27A2 or ACSL1 or ACSL6 or ACSL5 or MEIKIN | -
MAR00283 | AMP + eicosanoyl-CoA + PPi → ATP + CoA + eicosanoate | cytosol | 6.2.1.3 | ACSL4 or ACSBG1 or ACSL3 or ACSBG2 or SLC27A2 or ACSL1 or ACSL6 or ACSL5 or MEIKIN | - Closed in the default model.
MAR00289 | (13Z)-eicosenoic acid + ATP + CoA ⇌ (13Z)-eicosenoyl-CoA + AMP + PPi | cytosol | 6.2.1.3 | ACSL4 or ACSBG1 or ACSL3 or ACSBG2 or SLC27A2 or ACSL1 or ACSL6 or ACSL5 or MEIKIN | -
MAR00293 | (11Z)-eicosenoyl-CoA + AMP + PPi ⇌ ATP + cis-gondoic acid + CoA | cytosol | 6.2.1.3 | ACSL4 or ACSBG1 or ACSL3 or ACSBG2 or SLC27A2 or ACSL1 or ACSL6 or ACSL5 or MEIKIN | -
MAR00297 | 9-eicosenoic acid + ATP + CoA ⇌ 9-eicosenoyl-CoA + AMP + PPi | cytosol | 6.2.1.3 | ACSL4 or ACSBG1 or ACSL3 or ACSBG2 or SLC27A2 or ACSL1 or ACSL6 or ACSL5 or MEIKIN | -
MAR00301 | (8Z,11Z)-eicosadienoyl-CoA + AMP + PPi ⇌ 8,11-eicosadienoic acid + ATP + CoA | cytosol | 6.2.1.3 | ACSL4 or ACSBG1 or ACSL3 or ACSBG2 or SLC27A2 or ACSL1 or ACSL6 or ACSL5 or MEIKIN | -
MAR00305 | (5Z,8Z,11Z)-eicosatrienoyl-CoA + AMP + PPi ⇌ ATP + CoA + mead acid | cytosol | 6.2.1.3 | ACSL4 or ACSBG1 or ACSL3 or ACSBG2 or SLC27A2 or ACSL1 or ACSL6 or ACSL5 or MEIKIN | -
MAR00309 | AMP + heneicosanoyl-CoA + PPi ⇌ ATP + CoA + henicosanoic acid | cytosol | 6.2.1.3 | ACSL4 or ACSBG1 or ACSL3 or ACSBG2 or SLC27A2 or ACSL1 or ACSL6 or ACSL5 or MEIKIN | -
MAR00313 | AMP + docosanoyl-CoA + PPi ⇌ ATP + behenic acid + CoA | cytosol | 6.2.1.3 | ACSL4 or ACSBG1 or ACSL3 or ACSBG2 or SLC27A2 or ACSL1 or ACSL6 or ACSL5 or MEIKIN | -
MAR00319 | (13Z)-docosenoyl-CoA + AMP + PPi ⇌ ATP + cis-erucic acid + CoA | cytosol | 6.2.1.3 | ACSL4 or ACSBG1 or ACSL3 or ACSBG2 or SLC27A2 or ACSL1 or ACSL6 or ACSL5 or MEIKIN | -
MAR00323 | (11Z)-docosenoyl-CoA + AMP + PPi → ATP + cis-cetoleic acid + CoA | cytosol | 6.2.1.3 | ACSL4 or ACSBG1 or ACSL3 or ACSBG2 or SLC27A2 or ACSL1 or ACSL6 or ACSL5 or MEIKIN | - Closed in the default model.
MAR00327 | AMP + PPi + tricosanoyl-CoA → ATP + CoA + tricosanoic acid | cytosol | 6.2.1.3 | ACSL4 or ACSBG1 or ACSL3 or ACSBG2 or SLC27A2 or ACSL1 or ACSL6 or ACSL5 or MEIKIN | - Closed in the default model.
MAR00331 | AMP + PPi + tetracosanoyl-CoA ⇌ ATP + CoA + lignocerate | cytosol | 6.2.1.3 | ACSL4 or ACSBG1 or ACSL3 or ACSBG2 or SLC27A2 or ACSL1 or ACSL6 or ACSL5 or MEIKIN | -
MAR00337 | (15Z)-tetracosenoyl-CoA + AMP + PPi ⇌ ATP + CoA + nervonic acid | cytosol | 6.2.1.3 | ACSL4 or ACSBG1 or ACSL3 or ACSBG2 or SLC27A2 or ACSL1 or ACSL6 or ACSL5 or MEIKIN | -
MAR00341 | AMP + hexacosanoyl-CoA + PPi ⇌ ATP + cerotic acid + CoA | cytosol | 6.2.1.3 | ACSL4 or ACSBG1 or ACSL3 or ACSBG2 or SLC27A2 or ACSL1 or ACSL6 or ACSL5 or MEIKIN | -
MAR00345 | AMP + hexacosenoyl-CoA + PPi ⇌ ATP + CoA + ximenic acid | cytosol | 6.2.1.3 | ACSL4 or ACSBG1 or ACSL3 or ACSBG2 or SLC27A2 or ACSL1 or ACSL6 or ACSL5 or MEIKIN | -
MAR00349 | AMP + linolenoyl-CoA + PPi ⇌ ATP + CoA + linolenate | cytosol | 6.2.1.3 | ACSL4 or ACSBG1 or ACSL3 or ACSBG2 or SLC27A2 or ACSL1 or ACSL6 or ACSL5 or MEIKIN | -
MAR00353 | (6Z,9Z,12Z,15Z)-octadecatetraenoyl-CoA + AMP + PPi ⇌ ATP + CoA + stearidonic acid | cytosol | 6.2.1.3 | ACSL4 or ACSBG1 or ACSL3 or ACSBG2 or SLC27A2 or ACSL1 or ACSL6 or ACSL5 or MEIKIN | -
MAR00357 | (8Z,11Z,14Z,17Z)-eicosatetraenoyl-CoA + AMP + PPi ⇌ ATP + CoA + omega-3-arachidonic acid | cytosol | 6.2.1.3 | ACSL4 or ACSBG1 or ACSL3 or ACSBG2 or SLC27A2 or ACSL1 or ACSL6 or ACSL5 or MEIKIN | -
MAR00361 | (5Z,8Z,11Z,14Z,17Z)-eicosapentaenoyl-CoA + AMP + PPi ⇌ ATP + CoA + EPA | cytosol | 6.2.1.3 | ACSL4 or ACSBG1 or ACSL3 or ACSBG2 or SLC27A2 or ACSL1 or ACSL6 or ACSL5 or MEIKIN | 10479480, 9784915, 10479480, 9784915
MAR00365 | (7Z,10Z,13Z,16Z,19Z)-docosapentaenoyl-CoA + AMP + PPi ⇌ ATP + CoA + DPA | cytosol | 6.2.1.3 | ACSL4 or ACSBG1 or ACSL3 or ACSBG2 or SLC27A2 or ACSL1 or ACSL6 or ACSL5 or MEIKIN | -
MAR00369 | (9Z,12Z,15Z,18Z,21Z)-TPA + ATP + CoA ⇌ (9Z,12Z,15Z,18Z,21Z)-tetracosapentaenoyl-CoA + AMP + PPi | cytosol | 6.2.1.3 | ACSL4 or ACSBG1 or ACSL3 or ACSBG2 or SLC27A2 or ACSL1 or ACSL6 or ACSL5 or MEIKIN | -
MAR00373 | (6Z,9Z,12Z,15Z,18Z,21Z)-THA + ATP + CoA ⇌ (6Z,9Z,12Z,15Z,18Z,21Z)-tetracosahexaenoyl-CoA + AMP + PPi | cytosol | 6.2.1.3 | ACSL4 or ACSBG1 or ACSL3 or ACSBG2 or SLC27A2 or ACSL1 or ACSL6 or ACSL5 or MEIKIN | 9784915, 9784915
MAR00377 | (4Z,7Z,10Z,13Z,16Z,19Z)-docosahexaenoyl-CoA + AMP + PPi ⇌ ATP + CoA + DHA | cytosol | 6.2.1.3 | ACSL4 or ACSBG1 or ACSL3 or ACSBG2 or SLC27A2 or ACSL1 or ACSL6 or ACSL5 or MEIKIN | -
MAR00381 | (11Z,14Z,17Z)-eicosatrienoic acid + ATP + CoA ⇌ (11Z,14Z,17Z)-eicosatrienoyl-CoA + AMP + PPi | cytosol | 6.2.1.3 | ACSL4 or ACSBG1 or ACSL3 or ACSBG2 or SLC27A2 or ACSL1 or ACSL6 or ACSL5 or MEIKIN | -
MAR00385 | 13,16,19-docosatrienoic acid + ATP + CoA → 13,16,19-docosatrienoyl-CoA + AMP + PPi | cytosol | 6.2.1.3 | ACSL4 or ACSBG1 or ACSL3 or ACSBG2 or SLC27A2 or ACSL1 or ACSL6 or ACSL5 or MEIKIN | - Closed in the default model.
MAR00389 | 10,13,16,19-docosatetraenoic acid + ATP + CoA ⇌ 10,13,16,19-docosatetraenoyl-CoA + AMP + PPi | cytosol | 6.2.1.3 | ACSL4 or ACSBG1 or ACSL3 or ACSBG2 or SLC27A2 or ACSL1 or ACSL6 or ACSL5 or MEIKIN | -
MAR00393 | 12,15,18,21-tetracosatetraenoic acid + ATP + CoA → 12,15,18,21-tetracosatetraenoyl-CoA + AMP + PPi | cytosol | 6.2.1.3 | ACSL4 or ACSBG1 or ACSL3 or ACSBG2 or SLC27A2 or ACSL1 or ACSL6 or ACSL5 or MEIKIN | - Closed in the default model.
MAR00397 | AMP + linoleoyl-CoA + PPi ⇌ ATP + CoA + linoleate | cytosol | 6.2.1.3 | ACSL4 or ACSBG1 or ACSL3 or ACSBG2 or SLC27A2 or ACSL1 or ACSL6 or ACSL5 or MEIKIN | 8584017
MAR00401 | AMP + gamma-linolenoyl-CoA + PPi ⇌ ATP + CoA + gamma-linolenate | cytosol | 6.2.1.3 | ACSL4 or ACSBG1 or ACSL3 or ACSBG2 or SLC27A2 or ACSL1 or ACSL6 or ACSL5 or MEIKIN | 8584017
MAR00405 | AMP + dihomo-gamma-linolenoyl-CoA + PPi ⇌ ATP + CoA + dihomo-gamma-linolenate | cytosol | 6.2.1.3 | ACSL4 or ACSBG1 or ACSL3 or ACSBG2 or SLC27A2 or ACSL1 or ACSL6 or ACSL5 or MEIKIN | -
MAR00409 | AMP + arachidonyl-CoA + PPi → arachidonate + ATP + CoA | cytosol | 6.2.1.3 | ACSL4 or ACSBG1 or ACSL3 or ACSBG2 or SLC27A2 or ACSL1 or ACSL6 or ACSL5 or MEIKIN | 8584017, 12525535, 11889465 Closed in the default model.
MAR00413 | (7Z,10Z,13Z,16Z)-docosatetraenoyl-CoA + AMP + PPi ⇌ adrenic acid + ATP + CoA | cytosol | 6.2.1.3 | ACSL4 or ACSBG1 or ACSL3 or ACSBG2 or SLC27A2 or ACSL1 or ACSL6 or ACSL5 or MEIKIN | -
MAR00417 | (9Z,12Z,15Z,18Z)-TTA + ATP + CoA ⇌ (9Z,12Z,15Z,18Z)-tetracosatetraenoyl-CoA + AMP + PPi | cytosol | 6.2.1.3 | ACSL4 or ACSBG1 or ACSL3 or ACSBG2 or SLC27A2 or ACSL1 or ACSL6 or ACSL5 or MEIKIN | -
MAR00421 | (6Z,9Z,12Z,15Z,18Z)-TPA + ATP + CoA ⇌ (6Z,9Z,12Z,15Z,18Z)-tetracosapentaenoyl-CoA + AMP + PPi | cytosol | 6.2.1.3 | ACSL4 or ACSBG1 or ACSL3 or ACSBG2 or SLC27A2 or ACSL1 or ACSL6 or ACSL5 or MEIKIN | 10479480, 9784915, 10479480, 9784915
MAR00425 | (4Z,7Z,10Z,13Z,16Z)-DPA + ATP + CoA ⇌ (4Z,7Z,10Z,13Z,16Z)-docosapentaenoyl-CoA + AMP + PPi | cytosol | 6.2.1.3 | ACSL4 or ACSBG1 or ACSL3 or ACSBG2 or SLC27A2 or ACSL1 or ACSL6 or ACSL5 or MEIKIN | -
MAR00429 | (11Z,14Z)-eicosadienoic acid + ATP + CoA ⇌ (11Z,14Z)-eicosadienoyl-CoA + AMP + PPi | cytosol | 6.2.1.3 | ACSL4 or ACSBG1 or ACSL3 or ACSBG2 or SLC27A2 or ACSL1 or ACSL6 or ACSL5 or MEIKIN | -
MAR00433 | (13Z,16Z)-docosadienoic acid + ATP + CoA → (13Z,16Z)-docosadienoyl-CoA + AMP + PPi | cytosol | 6.2.1.3 | ACSL4 or ACSBG1 or ACSL3 or ACSBG2 or SLC27A2 or ACSL1 or ACSL6 or ACSL5 or MEIKIN | - Closed in the default model.
MAR00437 | 10,13,16-docosatrienoyl-CoA + AMP + PPi → 10,13,16-docosatriynoic acid + ATP + CoA | cytosol | 6.2.1.3 | ACSL4 or ACSBG1 or ACSL3 or ACSBG2 or SLC27A2 or ACSL1 or ACSL6 or ACSL5 or MEIKIN | - Closed in the default model.

Genes: ACSM3, ACSM2B, ACSM1, ACSM5, ACSM2A, ACSM4, ACSL4, ACSBG1, ACSL3, ACSBG2, SLC27A2, ACSL1, ACSL6, ACSL5, MEIKIN, ACOT2, ACOT4